Cardiolipin Biosynthesis CL(12:0/i-13:0/i-13:0/25:0) (SMP0193368)

Organism: Homo sapiens
Category: Metabolite Pathway / Metabolic

Description:
Cardiolipin (CL) is an important component of the inner mitochondrial membrane where it constitutes about 20% of the total lipid composition. It is essential for the optimal function of numerous enzymes that are involved in mitochondrial energy metabolism (Wikipedia). Cardiolipin biosynthesis occurs mainly in the mitochondria, but there also exists an alternative synthesis route for CDP-diacylglycerol that takes place in the endoplasmic reticulum. This second route may supplement this pathway. All membrane-localized enzymes are coloured dark green in the image. First, dihydroxyacetone phosphate (or glycerone phosphate) from glycolysis is used by the cytosolic enzyme glycerol-3-phosphate dehydrogenase [NAD(+)] to synthesize sn-glycerol 3-phosphate. Second, the mitochondrial outer membrane enzyme glycerol-3-phosphate acyltransferase esterifies an acyl-group to the sn-1 position of sn-glycerol 3-phosphate to form 1-acyl-sn-glycerol 3-phosphate (lysophosphatidic acid or LPA). Third, the enzyme 1-acyl-sn-glycerol-3-phosphate acyltransferase converts LPA into phosphatidic acid (PA or 1,2-diacyl-sn-glycerol 3-phosphate) by esterifying an acyl-group to the sn-2 position of the glycerol backbone. PA is then transferred to the inner mitochondrial membrane to continue cardiolipin synthesis. Fourth, magnesium-dependent phosphatidate cytidylyltransferase catalyzes the conversion of PA into CDP-diacylglycerol. Fifth, CDP-diacylglycerol--glycerol-3-phosphate 3-phosphatidyltransferase synthesizes phosphatidylglycerophosphate (PGP). Sixth, phosphatidylglycerophosphatase and protein-tyrosine phosphatase dephosphorylates PGP to form phosphatidylglycerol (PG). Last, cardiolipin synthase catalyzes the synthesis of cardiolipin by transferring a phosphatidyl group from a second CDP-diacylglycerol to PG. It requires a divalent metal cation cofactor.

Reactions among these elements:
1. Dihydroxyacetone phosphate + NADH => Glycerol 3-phosphate + NAD; enzyme: Glycerol-3-phosphate dehydrogenase [NAD(+)], cytoplasmic (GPD1)
2. Lauroyl-CoA + Glycerol 3-phosphate => Coenzyme A + LysoPA(12:0/0:0); enzyme: Glycerol-3-phosphate acyltransferase (GPAM), glycerol-3-phosphate acyltransferase

Proteins:
Glycerol-3-phosphate dehydrogenase [NAD(+)], cytoplasmic (GPD1, P21695); 1-Acyl-sn-glycerol-3-phosphate acyltransferase epsilon (AGPAT5, Q9NUQ2); Phosphatidate cytidylyltransferase 2 (CDS2, O95674); CDP-diacylglycerol--glycerol-3-phosphate 3-phosphatidyltransferase, mitochondrial (PGS1, Q32NB8); Phosphatidylglycerophosphatase and protein-tyrosine phosphatase 1 (PTPMT1, Q8WUK0); Cardiolipin synthase (CRLS1, Q9UJA2); Glycerol-3-phosphate acyltransferase

Genes in the diagram:
GPAM

Metabolites:
Coenzyme A; Cytidine monophosphate; Cytidine triphosphate; Dihydroxyacetone phosphate; Glycerol 3-phosphate; Hydrogen Ion; Isotridecanoyl-CoA; Lauroyl-CoA; LysoPA(12:0/0:0); NAD; NADH; PG(16:0/16:0); Phosphate; Pyrophosphate; Water

References:
PMID 16678169, PMID 21173190, PMID 22409430, PMID 18238778, PMID 24549054, PMID 7772607, PMID 14702039, PMID 17974005